Metabolism of xenobiotics by cytochrome P450 in Gardnerella vaginalis
Subsystem of 2702.94 (emmamglass/bacterialvaginosis_interactions), a genome-scale metabolic model of Gardnerella vaginalis. It holds 21 reactions and 5 genes.
The model file names no subsystems; reactions are grouped by the subsystem or pathway that their identifiers have in BiGG, VMH, KEGG or MetaCyc, so a group may be only a fragment of its pathway.
Identifiers like gvg:HMPREF0421_20841 are KEGG genes, often of other species, which seem to stand in for this genome's matching genes.

1. Trichloroethanol:NAD+ oxidoreductase (rxn32682_c), EC 1.1.1.1
   Chloral hydrate + NADH + H+ <-> Trichloroethanol + H2O + NAD  (cytosol)
   Genes: gvg:HMPREF0421_20841 or std:SPPN_10495 or mdx:BTO20_12475

2. glutathione-S-transferase (rxn16246_c), EC 2.5.1.18
   2,3-Epoxyaflatoxin B1 + GSH <-> Aflatoxin B1exo-8,9-epoxide-GSH  (cytosol)
   Genes: abs:AZOBR_p1130155

3. 1,1-Dichloroethylene-Epoxide:Glutathione S-(Chloroepoxyethyl)Transferase [2-(S-Glutathionyl)Acetyl-Chloride-Forming] (rxn04895_c), EC 2.5.1.18
   2,2-Dichlorooxirane + GSH <-> 2-(S-Glutathionyl)acetyl chloride + Cl- + H+  (cytosol)
   Genes: abs:AZOBR_p1130155

4. Trichloroethene:Glutathione S-(1,2-Dichlorovinyl)Transferase (rxn04903_c), EC 2.5.1.18
   TCE + GSH <-> DCVG + H+ + Cl-  (cytosol)
   Genes: abs:AZOBR_p1130155

5. 2-(S-Glutathionyl)Acetyl-Chloride:Glutathione 2-(S-Glutathionyl)Acetyltransferase (rxn07181_c), EC 2.5.1.18
   GSH + 2-(S-Glutathionyl)acetyl chloride <-> 2-(S-Glutathionyl)acetyl glutathione + H+ + Cl-  (cytosol)
   Genes: abs:AZOBR_p1130155

6. Chloroacetyl-Chloride:Glutathione S-Chloroacetyltransferase (rxn04896_c), EC 2.5.1.18
   Chloroacetyl chloride + GSH <-> S-(2-Chloroacetyl)glutathione + H+ + Cl-  (cytosol)
   Genes: abs:AZOBR_p1130155

7. 1-Nitro-5-Hydroxy-6-Glutathionyl-5,6-Dihydronaphthalene Glutathione-Lyase (Epoxide-Forming) (rxn04832_c), EC 2.5.1.18
   1-Nitronaphthalene-5,6-oxide + GSH <-> 1-Nitro-5-hydroxy-6-glutathionyl-5,6-dihydronaphthalene  (cytosol)
   Genes: abs:AZOBR_p1130155

8. 1-Nitro-7-Hydroxy-8-Glutathionyl-7,8-Dihydronaphthalene Glutathione-Lyase (Epoxide-Forming) (rxn04830_c), EC 2.5.1.18
   1-Nitronaphthalene-7,8-oxide + GSH <-> 1-Nitro-7-hydroxy-8-glutathionyl-7,8-dihydronaphthalene  (cytosol)
   Genes: abs:AZOBR_p1130155

9. 2,3-Dihydro-2-S-Glutathionyl-3-Hydroxy Bromobenzene Glutathione-Lyase (Epoxide-Forming) (rxn04873_c), EC 2.5.1.18
   Bromobenzene-2,3-oxide + GSH <-> 2,3-Dihydro-2-S-glutathionyl-3-hydroxy bromobenzene  (cytosol)
   Genes: abs:AZOBR_p1130155

10. 7,8-dihydro-7-hydroxy-8-S-glutathionyl-benzo[a]pyrene hydrolase (rxn15652_c), EC 2.5.1.18
   Benzo[a]pyrene-cis-7,8-dihydrodiol + GSH <-> 7,8-Dihydro-7-hydroxy-8-S-glutathionyl-benzo[a]pyrene + H2O  (cytosol)
   Genes: abs:AZOBR_p1130155

11. (1S)-Hydroxy-(2S)-Glutathionyl-1,2-Dihydronaphthalene Glutathione-Lyase (Epoxide-Forming) (rxn04811_c), EC 2.5.1.18
   (1S,2R)-Naphthalene epoxide + GSH <-> (1S)-Hydroxy-(2S)-glutathionyl-1,2-dihydronaphthalene  (cytosol)
   Genes: abs:AZOBR_p1130155

12. S-(2,2-Dichloro-1-Hydroxy)Ethyl-Glutathione 2,2-Dichloroacetaldehyde-Lyase (Glutathione-Forming) (rxn04894_c), EC 2.5.1.18
   2,2-Dichloroacetaldehyde + GSH <-> S-(2,2-Dichloro-1-hydroxy)ethyl glutathione  (cytosol)
   Genes: abs:AZOBR_p1130155

13. 4,5-Dihydro-4-Hydroxy-5-S-Glutathionyl-Benzo[A]Pyrene Glutathione-Lyase (Epoxide-Forming) (rxn04886_c), EC 2.5.1.18
   Benzo[a]pyrene-4,5-oxide + GSH <-> 4,5-Dihydro-4-hydroxy-5-S-glutathionyl-benzo[a]pyrene  (cytosol)
   Genes: abs:AZOBR_p1130155

14. 2-Bromoacetaldehyde:Glutathione S-(Formylmethyl)Transferase (rxn31883_c), EC 2.5.1.18
   2-Bromoacetaldehyde + GSH <-> HBr + S-(Formylmethyl)glutathione + H+  (cytosol)
   Genes: abs:AZOBR_p1130155

15. 1,2-Dibromoethane:Glutathione Ethylenetransferase (rxn32152_c), EC 2.5.1.18
   1,2-Dibromoethane + GSH <-> Glutathione episulfonium ion + H+ + 2 HBr  (cytosol)
   Genes: abs:AZOBR_p1130155

16. (1R)-Glutathionyl-(2R)-Hydroxy-1,2-Dihydronaphthalene Glutathione-Lyase (Epoxide-Forming) (rxn04810_c), EC 2.5.1.18
   GSH + (1S,2R)-Naphthalene epoxide <-> (1R)-Glutathionyl-(2R)-hydroxy-1,2-dihydronaphthalene  (cytosol)
   Genes: abs:AZOBR_p1130155

17. 3,4-Dihydro-3-Hydroxy-4-S-Glutathionyl Bromobenzene Glutathione-Lyase (Epoxide-Forming) (rxn04872_c), EC 2.5.1.18
   Bromobenzene-3,4-oxide + GSH <-> 3,4-Dihydro-3-hydroxy-4-S-glutathionyl bromobenzene  (cytosol)
   Genes: abs:AZOBR_p1130155

18. 1-Nitro-5-Glutathionyl-6-Hydroxy-5,6-Dihydronaphthalene Glutathione-Lyase (Epoxide-Forming) (rxn04833_c), EC 2.5.1.18
   GSH + 1-Nitronaphthalene-5,6-oxide <-> 1-Nitro-5-glutathionyl-6-hydroxy-5,6-dihydronaphthalene  (cytosol)
   Genes: abs:AZOBR_p1130155

19. (1R)-Hydroxy-(2R)-Glutathionyl-1,2-Dihydronaphthalene Glutathione-Lyase (Epoxide-Forming) (rxn04809_c), EC 2.5.1.18
   (1R,2S)-Naphthalene epoxide + GSH <-> (1R)-Hydroxy-(2R)-glutathionyl-1,2-dihydronaphthalene  (cytosol)
   Genes: abs:AZOBR_p1130155

20. 1-Nitro-7-Glutathionyl-8-Hydroxy-7,8-Dihydronaphthalene Glutathione-Lyase (Epoxide-Forming) (rxn04831_c), EC 2.5.1.18
   GSH + 1-Nitronaphthalene-7,8-oxide <-> 1-Nitro-7-glutathionyl-8-hydroxy-7,8-dihydronaphthalene  (cytosol)
   Genes: abs:AZOBR_p1130155

21. 1,2-Dihydronaphthalene-1,2-diol dehydrogenase (rxn32876_c), EC 1.3.1.20
   1,2-Dihydronaphthalene-1,2-diol + NADP -> 1,2-Naphthalenediol + NADPH + H+  (cytosol)
   Genes: pkb:B4V02_20495